One subsystem of S_parasanguinis (behzadk/ParaGEM), a genome-scale metabolic model of an organism or community that the file does not name: 35 reactions and 12 genes.
The model file names no subsystems; reactions are grouped by the subsystem or pathway that their identifiers have in BiGG, VMH, KEGG or MetaCyc, so a group may be only a fragment of its pathway.

- Acetaldehyde [extracellular space] <-> Acetaldehyde [cytosol]. Acetaldehyde reversible transport, spontaneous (no gene).
- N-Acetylneuraminate [extracellular space] + H+ [extracellular space] -> N-Acetylneuraminate [cytosol] + H+ [cytosol]. N-acetylneuraminate proton symport, no gene assigned.
- Acetate [extracellular space] + H+ [extracellular space] <-> Acetate [cytosol] + H+ [cytosol]. Acetate reversible transport via proton symport, no gene assigned.
- L-Alanine [extracellular space] + Sodium [extracellular space] -> L-Alanine [cytosol] + Sodium [cytosol]. Alanine-Sodium symporter, encoded by AEH56245_1.
- D Arabinose [extracellular space] <-> D Arabinose [cytosol]. D arabinose reversible transport, no gene assigned.
- L-Arginine [extracellular space] + H+ [extracellular space] -> L-Arginine [cytosol] + H+ [cytosol]. L arganine reversible transport via proton symport, encoded by AEH55165_1.
- Benzoate [extracellular space] <-> Benzoate [cytosol]. Benzoate transport (diffusion), spontaneous (no gene).
- CO2 [extracellular space] <-> CO2 [cytosol]. CO2 transporter via diffusion, spontaneous (no gene).
- ATP [cytosol] + H2O [cytosol] + Meso-2,6-Diaminoheptanedioate [extracellular space] -> Meso-2,6-Diaminoheptanedioate [cytosol] + ADP [cytosol] + H+ [cytosol] + Phosphate [cytosol]. M-diaminopimelic acid ABC transport, no gene assigned.
- H+ [extracellular space] + D-Lactate [extracellular space] <-> H+ [cytosol] + D-Lactate [cytosol]. D lactate transport via proton symport, no gene assigned.
- Ethanol [extracellular space] <-> Ethanol [cytosol]. Ethanol reversible transport, no gene assigned.
- Glycolate [extracellular space] + H+ [extracellular space] <-> Glycolate [cytosol] + H+ [cytosol]. Glycolate transport via proton symport, reversible, no gene assigned.
- Glycerol [cytosol] <-> Glycerol [extracellular space]. Glycerol transport via channel, encoded by AEH56276_1.
- Glycine [extracellular space] + H+ [extracellular space] <-> Glycine [cytosol] + H+ [cytosol]. Glycine reversible transport via proton symport, encoded by AEH57017_1.
- Guanine [extracellular space] + H+ [extracellular space] -> Guanine [cytosol] + H+ [cytosol]. Guanine reversible transport via proton symport, encoded by AEH56993_1.
- H2O [extracellular space] <-> H2O [cytosol]. H2O transport via diffusion, spontaneous (no gene).
- Hydrogen sulfide [extracellular space] <-> Hydrogen sulfide [cytosol]. H2St, spontaneous (no gene).
- H+ [extracellular space] + Hypoxanthine [extracellular space] -> H+ [cytosol] + Hypoxanthine [cytosol]. Hypoxanthine reversible transport via proton symport, encoded by AEH56993_1.
- H+ [extracellular space] + Indole [extracellular space] <-> H+ [cytosol] + Indole [cytosol]. Indole transport via proton symport, reversible, no gene assigned.
- H+ [extracellular space] + Potassium [extracellular space] -> H+ [cytosol] + Potassium [cytosol]. Potassium reversible transport  via proton symport, encoded by AEH56055_1 or AEH56194_1.
- H+ [extracellular space] + Lactose [extracellular space] <-> H+ [cytosol] + Lactose [cytosol]. Lactose transport via proton symport, no gene assigned.
- H+ [extracellular space] + L-Lactate [extracellular space] <-> H+ [cytosol] + L-Lactate [cytosol]. L lactate reversible transport via proton symport, no gene assigned.
- ATP [cytosol] + H2O [cytosol] + Maltopentaose [extracellular space] -> ADP [cytosol] + H+ [cytosol] + Maltopentaose [cytosol] + Phosphate [cytosol]. Maltopentaose transport via ABC system, no gene assigned.
- Sodium [cytosol] + H+ [extracellular space] -> H+ [cytosol] + Sodium [extracellular space]. Sodium proton antiporter  HNA is 11, encoded by AEH56047_1.
- 2 Sodium [cytosol] + 3 H+ [extracellular space] -> 3 H+ [cytosol] + 2 Sodium [extracellular space]. Sodium proton antiporter (H:NA is 1.5), encoded by AEH56047_1.
- Ammonium [extracellular space] <-> Ammonium [cytosol]. Ammonia reversible transport, spontaneous (no gene).
- NMN [extracellular space] -> NMN [cytosol]. NMN permease, encoded by AEH56383_1.
- H+ [extracellular space] + (R)-Pantothenate [extracellular space] <-> H+ [cytosol] + (R)-Pantothenate [cytosol]. Pantothenate reversible transport via proton symport, no gene assigned.
- Ornithine [cytosol] + Putrescine [extracellular space] <-> Putrescine [cytosol] + Ornithine [extracellular space]. Putrescine/ornithine antiporter, encoded by AEH56184_1.
- Sodium [extracellular space] + L-Serine [extracellular space] -> Sodium [cytosol] + L-Serine [cytosol]. L-serine via sodium symport, encoded by AEH56244_1.
- Spermidine [cytosol] + H+ [extracellular space] -> H+ [cytosol] + Spermidine [extracellular space]. Spermidine transport out via proton antiport, no gene assigned.
- Succinate [cytosol] + H+ [extracellular space] -> H+ [cytosol] + Succinate [extracellular space]. Succinate transport out via proton antiport, no gene assigned.
- Sodium [extracellular space] + L-Threonine [extracellular space] -> Sodium [cytosol] + L-Threonine [cytosol]. L-threonine  via sodium symport, encoded by AEH56244_1.
- Xanthine [extracellular space] <-> Xanthine [cytosol]. Xanthine reversible transport, encoded by AEH55515_1.
- H+ [extracellular space] + Xanthosine [extracellular space] <-> H+ [cytosol] + Xanthosine [cytosol]. Xanthosine transport in via proton symport, no gene assigned.

Subsystem: Transport, extracellular